Citric acid cycle in Escherichia coli 99 0839
Subsystem of AGORA2 Escherichia coli 99 0839, a genome-scale metabolic model of Escherichia coli 99 0839, version 2.01. It holds 24 reactions and 36 genes.

- Citrate <-> cis-Aconitate + H2O in the cytosol. aconitase (half-reaction A, Citrate hydro-lyase) (EC 4.2.1.3), encoded by BC42_RS22410 or (BC42_RS15440 and BC42_RS15440).
- cis-Aconitate + H2O <-> Isocitrate in the cytosol. aconitase (half-reaction B, Isocitrate hydro-lyase) (EC 4.2.1.3), encoded by BC42_RS22410 or (BC42_RS15440 and BC42_RS15440).
- Isocitrate + NAD+ -> 2-Oxoglutarate + CO2 + NADH in the cytosol. isocitrate dehydrogenase NAD irreversible, no gene assigned.
- 2-Oxoglutarate + H+ + Thiamine diphosphate -> 3-Carboxy-1-hydroxypropyl-ThPP + CO2 in the cytosol. 2-oxoglutarate dehydrogenase (EC 1.2.4.2), encoded by 1005432.3.219_13.peg or 1005432.3.898_11.peg or 1005432.3.899_12.peg.
- 3-Carboxy-1-hydroxypropyl-ThPP + lipoamide <-> S-Succinyldihydrolipoamide + Thiamine diphosphate in the cytosol. 3-Carboxy-1-hydroxypropyl-ThPP:lipoamide (EC 1.2.4.2), encoded by 1005432.3.219_13.peg or 1005432.3.898_11.peg or 1005432.3.899_12.peg.
- Isocitrate + NADP+ -> 2-Oxoglutarate + CO2 + NADPH in the cytosol. Isocitrate Dehydrogenase (NADP) (EC 1.1.1.42), encoded by 1005432.3.1605_7.peg.
- Isocitrate -> glyoxylate + Succinate in the cytosol. Isocitrate lyase (EC 4.1.3.1), encoded by 1005432.3.4735_41.peg.
- FAD + Succinate -> FADH2 + Fumarate in the cytosol. succinate dehydrogenase, no gene assigned.
- Fumarate + Menaquinol 8 -> Menaquinone 8 + Succinate in the cytosol. fumarate reductase (EC 1.3.99.1), encoded by 1005432.3.4957_26.peg or 1005432.3.4958_24.peg.
- Menaquinone 8 + Succinate -> Fumarate + Menaquinol 8 in the cytosol. succinate dehydrogenase (irreversible) (menaquinone8), encoded by 1005432.3.893_29.peg or 1005432.3.894_33.peg.
- 2-Demethylmenaquinol 8 + Fumarate -> 2-Demethylmenaquinone 8 + Succinate in the cytosol. fumarate reductase (EC 1.3.99.1), encoded by 1005432.3.4957_26.peg or 1005432.3.4958_24.peg.
- Ubiquinone-8 + Succinate -> Fumarate + Ubiquinol-8 in the cytosol. succinate dehydrogenase (irreversible) (EC 1.3.5.2), encoded by 1005432.3.893_29.peg or 1005432.3.894_33.peg.
- Fumarate + Ubiquinol-8 -> Ubiquinone-8 + Succinate in the cytosol. fumarate reductase (EC 1.3.99.1), no gene assigned.
- ATP + CoA + Succinate <-> ADP + phosphate + Succinyl-CoA in the cytosol. succinyl-CoA synthetase (ADP-forming) (EC 6.2.1.5), encoded by 1005432.3.900_21.peg or 1005432.3.901_20.peg.
- dihydrolipoamide + Succinyl-CoA -> S-Succinyldihydrolipoamide + CoA in the cytosol. succinyl-CoA:enzyme N6-(dihydrolipoyl)lysine S-succinyltransferase, irreversible, encoded by 1005432.3.219_13.peg or 1005432.3.898_11.peg or 1005432.3.899_12.peg.
- Fumarate + H2O <-> L-malate in the cytosol. Fumarase (EC 4.2.1.2), encoded by 1005432.3.2111_36.peg or 1005432.3.2112_34.peg or 1005432.3.4877_35.peg or 1005432.3.4943_36.peg or 1005432.3.905_37.peg.
- FAD + L-malate -> FADH2 + Oxaloacetate in the cytosol. (S)-Malate:FAD oxidoreductase, irreversible, encoded by BC42_RS10370 or WP_000758066.1.
- L-malate + NAD+ <-> H+ + NADH + Oxaloacetate in the cytosol. Malate Dehydrogenase (EC 1.1.1.299, 1.1.1.37), encoded by 1005432.3.3902_38.peg.
- ITP(3-) + Oxaloacetate -> CO2 + IDP(3-) + Phosphoenolpyruvate in the cytosol. ITP oxaloacetate carboxy lyase adding ITP phosphoenolpyruvate forming, irreversible, encoded by BC42_RS04035.
- Citrate + CoA + H+ <-> Acetyl-CoA + H2O + Oxaloacetate in the cytosol. Oxaloacetate synthase, reversible (EC 2.3.3.1, 2.3.3.3, 4.1.3.7), encoded by 1005432.3.890.peg.
- ATP + Oxaloacetate -> ADP + CO2 + Phosphoenolpyruvate in the cytosol. phosphoenolpyruvate carboxykinase (EC 4.1.1.49), encoded by BC42_RS05125.
- L-malate + NAD+ -> CO2 + NADH + Pyruvate in the cytosol. malic enzyme (NAD) (EC 1.1.1.38), encoded by WP_000433455.1 or BC42_RS14680.
- Citrate -> Acetate + Oxaloacetate in the cytosol. Citrate Lyase (EC 4.1.3.6), encoded by BC42_RS19865 or BC42_RS19870 or BC42_RS19860.
- FADH2 + Ubiquinone-8 <-> FAD + Ubiquinol-8 in the cytosol. succinate dehyrdogenase (EC 1.3.99.1), encoded by ((WP_000775540.1 or BC42_RS01195 or BC42_RS19410) and (BC42_RS01200 or BC42_RS19405)) or BC42_RS0123930 or BC42_RS19415.